ALANINE AND ASPARTATE METABOLISM in an organism or community that the file does not name
Subsystem of reduced_model_S4 (LewisLabUCSD/iCHO3K), a genome-scale metabolic model of an organism or community that the file does not name. It holds 9 reactions and 9 genes.

1. L-asparaginase (mitochondrial) (ASNNm), EC 3.5.1.1, 3.5.1.38, 3.5.5.4
   l-asparagine + h2o -> l-aspartate(1-) + ammonium  (mitochondrion)
   Genes: Asrgl1

2. aspartate transaminase (ASPTAm), EC 2.6.1.1
   l-aspartate(1-) + 2-oxoglutarate <-> l-glutamate(1-) + oxaloacetate  (mitochondrion)
   Genes: Got2

3. D-aspartate oxidase, peroxisomal (DASPO1p), EC 1.4.3.1, 1.4.3.15
   d-aspartate(1-) + h2o + o2 -> hydrogen peroxide + ammonium + oxaloacetate  (peroxisome)
   Genes: Ddo

4. 2-Oxoglutaramate amidohydrolase (r0085), EC 3.5.1.111, 3.5.1.3
   h2o + 2-oxoglutaramate -> ammonium + 2-oxoglutarate  (cytosol)
   Genes: Nit2

5. aspartate transaminase (ASPTA), EC 2.6.1.1
   l-aspartate(1-) + 2-oxoglutarate <-> l-glutamate(1-) + oxaloacetate  (cytosol)
   Genes: Got1 or Got1l1

6. GAUGE-R00270
   ammonium [cytosol] + 2-oxoglutarate [cytosol] <-> h2o [endoplasmic reticulum] + 4-oxoglutaramate [cytosol]
   Genes: Tat or Nit2

7. alanine racemase (ALAR), EC 5.1.1.1
   l-alanine <-> d-alanine  (cytosol)
   Genes: Plpbp

8. L-asparaginase (ASNN), EC 3.5.1.1, 3.5.1.38, 3.5.5.4
   l-asparagine + h2o -> l-aspartate(1-) + ammonium  (cytosol)
   Genes: Asrgl1

9. asparagine synthase (glutamine-hydrolysing) (ASNS1), EC 6.3.5.4
   l-aspartate(1-) + atp c10h12n5o13p3 + h2o + l-glutamine -> amp c10h12n5o7p + proton + diphosphate + l-asparagine + l-glutamate(1-)  (cytosol)
   Genes: Asns